Galactose metabolism in Salmonella enterica subsp enterica serovar Typhi str ST0208
Subsystem of AGORA2 Salmonella enterica subsp enterica serovar Typhi str ST0208, a genome-scale metabolic model of Salmonella enterica subsp enterica serovar Typhi str ST0208, version 2.01. It holds 10 reactions and 18 genes.

- 2-Dehydro-3-deoxy-D-galactonate 6-phosphate ⇌ Glyceraldehyde 3-phosphate + Pyruvate in the cytosol. 2-dehydro-3-deoxy-6-phosphogalactonate aldolase (EC 4.1.2.21), encoded by Y3W_RS0102395. MetaNetX MNXR55208.
- 6-Phospho-D-galactose ⇌ D-Tagatose 6-phosphate in the cytosol. galactose-6-phosphate isomerase (EC 5.3.1.26), encoded by Y3W_RS0103660 or WP_000151698.1. MetaNetX MNXR55526.
- Galactitol 1-phosphate + Nicotinamide adenine dinucleotide ⇌ proton + Nicotinamide adenine dinucleotide - reduced + D-Tagatose 6-phosphate in the cytosol. Galactitol-1-phosphate dehydrogenase (EC 1.1.1.251), encoded by (WP_000844177.1 or Y3W_RS0104270) or (WP_000844177.1 or Y3W_RS0104270). MetaNetX MNXR2713.
- ATP + D-Galactose → ADP + D-galactopyranose 1-phosphate + proton in the cytosol. Galactokinase (EC 2.7.1.6), encoded by WP_001049364.1 or Y3W_RS0120305. MetaNetX MNXR32659.
- D-galactopyranose 1-phosphate + proton + UTP ⇌ Diphosphate + UDP-D-galactose(2-) in the cytosol. Galactose-1-Phosphate Uridylyltransferase (EC 2.7.7.10, 2.7.7.64), encoded by Y3W_RS0120300 or WP_000187468.1. Rhea 14212; KEGG R00502; MetaNetX MNXR100014.
- UDPglucose ⇌ UDP-D-galactose(2-) in the cytosol. UDPglucose 4-Epimerase (EC 5.1.3.2), encoded by Y3W_RS0120295 or Y3W_RS0106135 or Y3W_RS0104755 or WP_001265456.1. KEGG R00291; MetaNetX MNXR105057.
- D-galactopyranose 1-phosphate + UDPglucose ⇌ D-Glucose 1-phosphate + UDP-D-galactose(2-) in the cytosol. UDPglucose-Hexose-1-Phosphate Uridylyltransferase (EC 2.7.7.12), no gene assigned. KEGG R00955; MetaNetX MNXR105090.
- D-Glucose 1-phosphate + proton + UTP ⇌ Diphosphate + UDPglucose in the cytosol. UTP-Glucose-1-Phosphate Uridylyltransferase (EC 2.7.7.9), encoded by Y3W_RS0104710 or Y3W_RS0117165 or WP_000729450.1 or WP_000981469.1. MetaNetX MNXR69105.
- Galactitol 1-phosphate + Nicotinamide adenine dinucleotide ⇌ L-Tagatose 6-phosphate + Nicotinamide adenine dinucleotide - reduced in the cytosol. galactitol-1-phosphate:NAD+ oxidoreductase, encoded by WP_000844177.1 or Y3W_RS0104270.
- 1,4-Lactone + Water ⇌ 4-Hydroxyacid + proton in the cytosol. 1,4-Lactone hydroxyacylhydrolase, encoded by WP_000560526.1.

Genes: Y3W_RS0102395, Y3W_RS0103660, WP_000151698.1, WP_001049364.1, Y3W_RS0120305, Y3W_RS0120300, WP_000187468.1, Y3W_RS0104710, Y3W_RS0117165, WP_000729450.1, WP_000981469.1, WP_000844177.1, Y3W_RS0104270, WP_000560526.1, Y3W_RS0120295, Y3W_RS0106135, Y3W_RS0104755, WP_001265456.1